De Novo Triacylglycerol Biosynthesis TG(10:0/8:0/13:0) (SMP0026888, PW027763)

Organism: Homo sapiens
Category: Metabolite Pathway / Metabolic

Summary:
A triglyceride (TG, triacylglycerol, TAG, or triacylglyceride) is an ester derived from glycerol and three fatty acids. Triglycerides are the main constituents of body fat in humans and other animals, as well as vegetable fat. They are also present in the blood to enable the bidirectional transference of adipose fat and blood glucose from the liver, and are a major component of human skin oils. (Wikipedia) De novo biosynthesis of triglycerides is also known as the phosphatidic acid pathway, and it is mainly associated with the liver and adipose tissue. All membrane-localized enzymes are coloured dark green in the image. First, dihydroxyacetone phosphate (or glycerone phosphate) from glycolysis is used by the cytosolic enzyme glycerol-3-phosphate dehydrogenase [NAD(+)] to synthesize sn-glycerol 3-phosphate. Second, the mitochondrial outer membrane enzyme glycerol-3-phosphate acyltransferase esterifies an acyl-group to the sn-1 position of sn-glycerol 3-phosphate to form 1-acyl-sn-glycerol 3-phosphate (lysophosphatidic acid or LPA). The next three steps are localized to the endoplasmic reticulum membrane. The enzyme 1-acyl-sn-glycerol-3-phosphate acyltransferase converts LPA into phosphatidic acid (1,2-diacyl-sn-glycerol 3-phosphate) by esterifying an acyl-group to the sn-2 position of the glycerol backbone. Next, magnesium-dependent phosphatidate phosphatase catalyzes the conversion of phosphatidic acid into diacylglycerol. Last, the enzyme diacylglycerol O-acyltransferase synthesizes triacylglycerol from diacylglycerol and a fatty acyl-CoA.

Proteins:
Glycerol-3-phosphate acyltransferase 1, mitochondrial (GPAM, Q9HCL2); Glycerol-3-phosphate dehydrogenase [NAD(+)], cytoplasmic (GPD1, P21695); 1-acyl-sn-glycerol-3-phosphate acyltransferase alpha (AGPAT1, Q99943); Diacylglycerol O-acyltransferase 1 (DGAT1, O75907); Phosphatidate phosphatase LPIN1 (LPIN1, Q14693)

Metabolites:
Coenzyme A; DG(10:0/8:0/0:0); Decanoyl-CoA; Dihydroxyacetone phosphate; Glycerol 3-phosphate; Hydrogen Ion; LPA(10:0/0:0); NAD; NADH; Octanoyl-CoA; PA(10:0/8:0); Phosphate; TG(10:0/8:0/13:0); Tridecanoyl-CoA; Water

Reactions and transport:
1. NADH + Dihydroxyacetone phosphate + Hydrogen Ion => NAD + Glycerol 3-phosphate; enzyme: Glycerol-3-phosphate dehydrogenase [NAD(+)], cytoplasmic (GPD1)
2. Decanoyl-CoA + Glycerol 3-phosphate => Coenzyme A + LPA(10:0/0:0); enzyme: Glycerol-3-phosphate acyltransferase 1, mitochondrial (GPAM)
3. LPA(10:0/0:0) + Octanoyl-CoA => Coenzyme A + PA(10:0/8:0); enzyme: 1-acyl-sn-glycerol-3-phosphate acyltransferase alpha (AGPAT1)
4. Water + PA(10:0/8:0) => DG(10:0/8:0/0:0) + Phosphate; enzyme: Phosphatidate phosphatase LPIN1 (LPIN1)
5. Tridecanoyl-CoA + DG(10:0/8:0/0:0) => TG(10:0/8:0/13:0) + Coenzyme A; enzyme: Diacylglycerol O-acyltransferase 1 (DGAT1)

Linked pathways:
Glycolysis via Dihydroxyacetone phosphate

References:
PMID 18238778, PMID 21873652, PMID 16214399, PMID 8944226, PMID 24549054, PMID 7772607, PMID 14702039, PMID 17974005